AGORA2 Streptococcus mitis SK579: Purine catabolism
Organism: Streptococcus mitis SK579
10 reactions and 15 genes.

1. 5aizc decarboxylase (5AIZCDC), EC 4.1.1.21
   5-amino-1-(5-phospho-D-ribosyl)imidazole-4-carboxylate + proton → 5-amino-1-(5-phospho-D-ribosyl)imidazole + Carbon dioxide  (cytosol)
   Genes: (HMPREF1110_RS09400 and HMPREF1110_RS09405) or HMPREF1110_RS09400 or HMPREF1110_RS09405

2. 5-Hydroxyisourate amidohydrolase (5HISAH)
   5-Hydroxyisourate + Water ⇌ 5-Hydroxy-2-oxo-4-ureido-2,5-dihydro-1H-imidazole-5-carboxylate + proton  (cytosol)
   Genes: WP_000924529.1 or HMPREF1110_RS12115

3. Purine nucleoside:orthophosphate ribosyltransferase (PNSDOPRT)
   Nebularine + hydrogenphosphate ⇌ Purine + alpha-D-Ribose 1-phosphate  (cytosol)
   Genes: WP_000901771.1 or WP_000022080.1 or WP_000143356.1

4. Purine-Nucleoside Phosphorylase (Guanosine) (PUNP3), EC 2.4.2.1, 2.4.2.15
   Guanosine + hydrogenphosphate ⇌ Guanine + alpha-D-Ribose 1-phosphate  (cytosol)
   Genes: (HMPREF1110_RS08635 or HMPREF1110_RS05145 or HMPREF1110_RS05135) or (WP_000022080.1 or WP_000901771.1 or WP_000143356.1)

5. Purine-Nucleoside Phosphorylase (Deoxyguanosine) (PUNP4), EC 2.4.2.1, 2.4.2.4
   Deoxyguanosine + hydrogenphosphate ⇌ 2-Deoxy-D-ribose 1-phosphate + Guanine  (cytosol)
   Genes: (HMPREF1110_RS08635 or HMPREF1110_RS05145 or HMPREF1110_RS05135) or (WP_000901771.1 or WP_000022080.1 or WP_000143356.1)

6. Purine-Nucleoside Phosphorylase (Deoxyadenosine) (PUNP2), EC 2.4.2.1
   2-deoxyadenosine + hydrogenphosphate ⇌ 2-Deoxy-D-ribose 1-phosphate + Adenine  (cytosol)
   Genes: (HMPREF1110_RS08635 or HMPREF1110_RS05135 or HMPREF1110_RS05145) or (WP_000143356.1 or WP_000022080.1 or WP_000901771.1)

7. Purine-Nucleoside Phosphorylase (Deoxyinosine) (PUNP6), EC 2.4.2.1, 2.4.2.4
   Deoxyinosine + hydrogenphosphate ⇌ 2-Deoxy-D-ribose 1-phosphate + Hypoxanthine  (cytosol)
   Genes: (HMPREF1110_RS08635 or HMPREF1110_RS05135 or HMPREF1110_RS05145) or (WP_000143356.1 or WP_000901771.1 or WP_000022080.1)

8. Purine-Nucleoside Phosphorylase (Inosine) (PUNP5), EC 2.4.2.1, 2.4.2.15
   Inosine + hydrogenphosphate ⇌ Hypoxanthine + alpha-D-Ribose 1-phosphate  (cytosol)
   Genes: (HMPREF1110_RS08635 or HMPREF1110_RS05145 or HMPREF1110_RS05135) or (WP_000143356.1 or WP_000901771.1 or WP_000022080.1)

9. Urate-3-ribonucleoside:orthophosphate D-ribosyltransferase (URNRT)
   hydrogenphosphate + Urate-3-ribonucleoside ⇌ alpha-D-Ribose 1-phosphate + Urate  (cytosol)
   Genes: WP_001202958.1 or HMPREF1110_RS05105

10. xanthine phosphoribosyltransferase (XPPT), EC 2.4.2.22, 2.4.2.8
   5-Phospho-alpha-D-ribose 1-diphosphate + Xanthine → Diphosphate + Xanthosine 5-phosphate  (cytosol)
   Genes: HMPREF1110_RS10190 or (HMPREF1110_RS11585 or WP_000770427.1)

Genes: HMPREF1110_RS09400, HMPREF1110_RS09405, WP_000924529.1, HMPREF1110_RS12115, WP_000901771.1, WP_000022080.1, WP_000143356.1, HMPREF1110_RS08635, HMPREF1110_RS05135, HMPREF1110_RS05145, WP_001202958.1, HMPREF1110_RS05105, HMPREF1110_RS10190, HMPREF1110_RS11585, WP_000770427.1